Pathway: Caprolactam degradation - Pandoraea pnomenusa 3kgm
KEGG pathway ppk00930
Organism: Pandoraea pnomenusa 3kgm (Prokaryotes > Bacteria > Betaproteobacteria > Pandoraea)
Projected from a reference pathway through KEGG orthologs, so not all of it need apply to this organism.
Class: Metabolism > Xenobiotics biodegradation and metabolism

[Reactions]
* Adipyl-CoA => 5-Carboxy-2-pentenoyl-CoA. Adipyl-CoA + FAD <=> 5-Carboxy-2-pentenoyl-CoA + FADH2 (R06943, EC 1.3.99.-). Catalysed by acyl-CoA dehydrogenase: U875_05515.
* 5-Carboxy-2-pentenoyl-CoA => (3S)-3-Hydroxyadipyl-CoA. 5-Carboxy-2-pentenoyl-CoA + H2O <=> (3S)-3-Hydroxyadipyl-CoA (R06942, EC 4.2.1.17). Catalysed by enoyl-CoA hydratase: U875_01425.
